Phenylalanine metabolism in Alistipes sp AL 1
Subsystem of AGORA2 Alistipes sp AL 1, a genome-scale metabolic model of Alistipes sp AL 1, version 2.01. It holds 11 reactions and 10 genes.

1. 3-deoxy-D-arabino-heptulosonate 7-phosphate synthetase, EC 4.1.2.15
   D-Erythrose 4-phosphate + H2O + Phosphoenolpyruvate → 2-Dehydro-3-deoxy-D-arabino-heptonate 7-phosphate + phosphate  (cytosol)
   Genes: TA91_RS08825 and unknown genes

2. 3-dehydroquinate synthase, EC 4.2.3.4
   2-Dehydro-3-deoxy-D-arabino-heptonate 7-phosphate → 3-Dehydroquinate + phosphate  (cytosol)
   Genes: TA91_RS12660

3. 3-dehydroquinate dehydratase, irreversible, EC 4.2.1.10
   3-Dehydroquinate → 3-Dehydroshikimate + H2O  (cytosol)
   Genes: TA91_RS05970

4. shikimate dehydrogenase, EC 1.1.1.25
   3-Dehydroshikimate + H+ + NADPH ⇌ NADP+ + Shikimate  (cytosol)
   Genes: TA91_RS10600

5. shikimate kinase, EC 2.7.1.71
   ATP + Shikimate → ADP + H+ + Shikimate 5-phosphate  (cytosol)
   Genes: TA91_RS01120

6. 3-phosphoshikimate 1-carboxyvinyltransferase, EC 2.5.1.19
   Phosphoenolpyruvate + Shikimate 5-phosphate ⇌ 5-O-(1-Carboxyvinyl)-3-phosphoshikimate + phosphate  (cytosol)
   Genes: TA91_RS05720

7. chorismate synthase, EC 4.2.3.5
   5-O-(1-Carboxyvinyl)-3-phosphoshikimate → chorismate + phosphate  (cytosol)
   Genes: TA91_RS05715

8. chorismate mutase, EC 5.4.99.5
   chorismate → Prephenate  (cytosol)

9. L-arogenate:2-oxoglutarate aminotransferase, EC 2.6.1.57
   L-Arogenate + Oxaloacetate ⇌ L-aspartate + Prephenate  (cytosol)
   Genes: TA91_RS10270

10. prephenate dehydratase, EC 4.2.1.51
   H+ + Prephenate → CO2 + H2O + keto-phenylpyruvate  (cytosol)
   Genes: TA91_RS08820

11. Phenylalanine Transaminase, EC 2.6.1.1, 2.6.1.42, 2.6.1.5, 2.6.1.57, 2.6.1.58, 2.6.1.9
   2-Oxoglutarate + L-phenylalanine ⇌ L-glutamate + keto-phenylpyruvate  (cytosol)
   Genes: TA91_RS10270 or (unknown gene and TA91_RS02030)